Organism: Mus musculus
Category: Metabolic
Propagated by homology from PW036887

Reactions among these elements
1. Dihydroxyacetone phosphate + NADH => Glycerol 3-phosphate + NAD; catalysed by Glycerol-3-phosphate dehydrogenase [NAD(+)], cytoplasmic (Gpd1)
2. Heneicosanoyl-CoA + Glycerol 3-phosphate => Coenzyme A + LysoPA(21:0/0:0); catalysed by Glycerol-3-phosphate acyltransferase (Gpam)
3. LysoPA(21:0/0:0) + Isotetracosanoyl-CoA => Coenzyme A + PA(21:0/i-24:0); catalysed by 1-Acyl-sn-glycerol-3-phosphate acyltransferase (Agpat2)
4. PA(21:0/i-24:0) + Water => DG(21:0/i-24:0/0:0) + Phosphate; catalysed by Phosphatidate phosphatase (Lpin1)
5. DG(21:0/i-24:0/0:0) + Tetradecanoyl-CoA  => TG(21:0/i-24:0/14:0) + Coenzyme A; catalysed by Diacylglycerol O-acyltransferase

Proteins
Glycerol-3-phosphate dehydrogenase [NAD(+)], cytoplasmic (Gpd1, P13707); Glycerol-3-phosphate dehydrogenase [NAD(+)], cytoplasmic (Gpd1, Q5DTS5); Glycerol-3-phosphate acyltransferase; 1-acyl-sn-glycerol-3-phosphate acyltransferase

Genes in the diagram
Gpam, Agpat1, Lpin1, Dgat1

Metabolites
Coenzyme A; DG(21:0/i-24:0/0:0); Dihydroxyacetone phosphate; Glycerol 3-phosphate; Heneicosanoyl-CoA; Hydrogen Ion; Isotetracosanoyl-CoA; LysoPA(21:0/0:0); NAD; NADH; PA(21:0/i-24:0); Phosphate; Tetradecanoyl-CoA ; TG(21:0/i-24:0/14:0); Water

Summary
A triglyceride (TG, triacylglycerol, TAG, or triacylglyceride) is an ester derived from glycerol and three fatty acids. Triglycerides are the main constituents of body fat in humans and other animals, as well as vegetable fat. They are also present in the blood to enable the bidirectional transference of adipose fat and blood glucose from the liver, and are a major component of human skin oils. (Wikipedia) De novo biosynthesis of triglycerides is also known as the phosphatidic acid pathway, and it is mainly associated with the liver and adipose tissue. All membrane-localized enzymes are coloured dark green in the image. First, dihydroxyacetone phosphate (or glycerone phosphate) from glycolysis is used by the cytosolic enzyme glycerol-3-phosphate dehydrogenase [NAD(+)] to synthesize sn-glycerol 3-phosphate. Second, the mitochondrial outer membrane enzyme glycerol-3-phosphate acyltransferase esterifies an acyl-group to the sn-1 position of sn-glycerol 3-phosphate to form 1-acyl-sn-glycerol 3-phosphate (lysophosphatidic acid or LPA). The next three steps are localized to the endoplasmic reticulum membrane. The enzyme 1-acyl-sn-glycerol-3-phosphate acyltransferase converts LPA into phosphatidic acid (1,2-diacyl-sn-glycerol 3-phosphate) by esterifying an acyl-group to the sn-2 position of the glycerol backbone. Next, magnesium-dependent phosphatidate phosphatase catalyzes the conversion of phosphatidic acid into diacylglycerol. Last, the enzyme diacylglycerol O-acyltransferase synthesizes triacylglycerol from diacylglycerol and a fatty acyl-CoA.

Pathway: De Novo Triacylglycerol Biosynthesis TG(21:0/i-24:0/14:0) (PW143673)